A KEGG organism pathway
Organism: Brachybacterium halotolerans subsp. kimchii (Prokaryotes > Bacteria > Actinomycetota > Brachybacterium)
Derived from the reference map by orthology, which does not show that the pathway is active here.

Reaction sequence 1:
(1) UMP <=> UDP. ATP + UMP <=> ADP + UDP (R00158, EC 2.7.4.22). Catalysed by uridylate kinase: pyrH (Bra3105_05265).
(2) UDP <=> UTP. ATP + UDP <=> ADP + UTP (R00156, EC 2.7.4.6). Catalysed by nucleoside-diphosphate kinase: ndk (Bra3105_05410).
(3) UTP => CTP. ATP + UTP + Ammonia <=> ADP + Orthophosphate + CTP (R00571, EC 6.3.4.2). Catalysed by CTP synthase: Bra3105_03560. Alternatively: ATP + UTP + L-Glutamine + H2O <=> ADP + Orthophosphate + CTP + L-Glutamate (R00573, EC 6.3.4.2). Catalysed by CTP synthase: Bra3105_03560.
(4) CTP <=> CDP. ATP + CDP <=> ADP + CTP (R00570, EC 2.7.4.6). Catalysed by nucleoside-diphosphate kinase: ndk.

Reaction sequence 2:
(1) L-Aspartate => Iminoaspartate. L-Aspartate + Oxygen <=> Iminoaspartate + Hydrogen peroxide (R00481, EC 1.4.3.16). Catalysed by L-aspartate oxidase: Bra3105_12690.
(2) Iminoaspartate => Quinolinate. Quinolinate + 2 H2O + Orthophosphate <=> Iminoaspartate + Glycerone phosphate (R04292, EC 2.5.1.72). Catalysed by quinolinate synthase: nadA (Bra3105_12685).
(3) Quinolinate => Nicotinate D-ribonucleotide. Nicotinate D-ribonucleotide + Diphosphate + CO2 <=> Quinolinate + 5-Phospho-alpha-D-ribose 1-diphosphate (R03348, EC 2.4.2.19). Catalysed by nicotinate-nucleotide pyrophosphorylase (carboxylating): nadC (Bra3105_12695).
(4) Nicotinate D-ribonucleotide => Deamino-NAD+. ATP + Nicotinate D-ribonucleotide <=> Diphosphate + Deamino-NAD+ (R03005, EC 2.7.7.18). Catalysed by nicotinate-nucleotide adenylyltransferase: nadD (Bra3105_01505).
(5) Deamino-NAD+ => NAD+. ATP + Deamino-NAD+ + L-Glutamine + H2O <=> AMP + Diphosphate + NAD+ + L-Glutamate (R00257, EC 6.3.5.1). Catalysed by NAD+ synthase (glutamine-hydrolysing): Bra3105_08695.

Reaction sequence 3:
(1) IMP => N6-(1,2-Dicarboxyethyl)-AMP. GTP + IMP + L-Aspartate <=> GDP + Orthophosphate + N6-(1,2-Dicarboxyethyl)-AMP (R01135, EC 6.3.4.4). Catalysed by adenylosuccinate synthase: Bra3105_15455.
(2) N6-(1,2-Dicarboxyethyl)-AMP => AMP. N6-(1,2-Dicarboxyethyl)-AMP <=> Fumarate + AMP (R01083, EC 4.3.2.2). Catalysed by adenylosuccinate lyase: purB (Bra3105_07170).
(3) AMP => ADP. ATP + AMP <=> 2 ADP (R00127, EC 2.7.4.3). Catalysed by adenylate kinase: Bra3105_16020.
(4) ADP => ATP. ATP + NDP <=> ADP + Nucleoside triphosphate (R00331, EC 2.7.4.6). Catalysed by nucleoside-diphosphate kinase: ndk.

Reaction sequence 4:
(1) Octanoyl-[acp] => [Lipoyl-carrier protein E2]-N6-octanoyl-L-lysine. Octanoyl-[acp] + Lipoyl-carrier protein E2 <=> [Lipoyl-carrier protein E2]-N6-octanoyl-L-lysine + Acyl-carrier protein (R12427, EC 2.3.1.181). Catalysed by lipoyl(octanoyl) transferase: lipB (Bra3105_02085).
(2) [Lipoyl-carrier protein E2]-N6-octanoyl-L-lysine => Enzyme N6-(dihydrolipoyl)lysine. [Lipoyl-carrier protein E2]-N6-octanoyl-L-lysine + [Fe-S] cluster scaffold protein carrying a [4Fe-4S]2+ cluster + 2 S-Adenosyl-L-methionine + 2 Reduced [2Fe-2S] ferredoxin + 8 H+ <=> Enzyme N6-(dihydrolipoyl)lysine + [Fe-S] cluster scaffold protein + 2 Hydrogen sulfide + 4 Fe2+ + 2 L-Methionine + 2 5'-Deoxyadenosine + 2 Oxidized [2Fe-2S] ferredoxin (R12423, EC 2.8.1.8). Catalysed by lipoyl synthase: lipA (Bra3105_02080).
(3) From the substrate of step 1: Octanoyl-[acp] => [Glycine cleavage system H]-N6-octanoyl-L-lysine. Octanoyl-[acp] + Glycine cleavage system H <=> [Glycine cleavage system H]-N6-octanoyl-L-lysine + Acyl-carrier protein (R12428, EC 2.3.1.181). Catalysed by lipoyl(octanoyl) transferase: lipB.
(4) [Glycine cleavage system H]-N6-octanoyl-L-lysine => Dihydrolipoylprotein. [Glycine cleavage system H]-N6-octanoyl-L-lysine + [Fe-S] cluster scaffold protein carrying a [4Fe-4S]2+ cluster + 2 S-Adenosyl-L-methionine + 2 Reduced [2Fe-2S] ferredoxin + 8 H+ <=> Dihydrolipoylprotein + [Fe-S] cluster scaffold protein + 2 Hydrogen sulfide + 4 Fe2+ + 2 L-Methionine + 2 5'-Deoxyadenosine + 2 Oxidized [2Fe-2S] ferredoxin (R12424, EC 2.8.1.8). Catalysed by lipoyl synthase: lipA.

Reaction sequence 5 (genes listed for only part of it):
(1) GTP => 2,5-Diamino-6-(5-phospho-D-ribosylamino)pyrimidin-4(3H)-one. GTP + 4 H2O <=> Formate + 2,5-Diamino-6-(5-phospho-D-ribosylamino)pyrimidin-4(3H)-one + 2 Orthophosphate (R00425, EC 3.5.4.25). Catalysed by 3,4-dihydroxy 2-butanone 4-phosphate synthase / GTP cyclohydrolase II: ribB (Bra3105_08295).
(2) 2,5-Diamino-6-(5-phospho-D-ribosylamino)pyrimidin-4(3H)-one => 5-Amino-6-(5'-phosphoribosylamino)uracil. 2,5-Diamino-6-(5-phospho-D-ribosylamino)pyrimidin-4(3H)-one + H2O <=> 5-Amino-6-(5'-phosphoribosylamino)uracil + Ammonia (R03459, EC 3.5.4.26). Catalysed by diaminohydroxyphosphoribosylaminopyrimidine deaminase / 5-amino-6-(5-phosphoribosylamino)uracil reductase: Bra3105_08305.
(3) 5-Amino-6-(5'-phosphoribosylamino)uracil => 5-Amino-6-(5'-phospho-D-ribitylamino)uracil. 5-Amino-6-(5'-phospho-D-ribitylamino)uracil + NADP+ <=> 5-Amino-6-(5'-phosphoribosylamino)uracil + NADPH + H+ (R03458, EC 1.1.1.193). Catalysed by diaminohydroxyphosphoribosylaminopyrimidine deaminase / 5-amino-6-(5-phosphoribosylamino)uracil reductase: Bra3105_08305.
(4) 5-Amino-6-(5'-phospho-D-ribitylamino)uracil => 5-Amino-6-(1-D-ribitylamino)uracil. Reaction R07280. No gene is listed for this step.
(5) New starting compound: D-Ribulose 5-phosphate => L-3,4-Dihydroxybutan-2-one 4-phosphate. D-Ribulose 5-phosphate <=> L-3,4-Dihydroxybutan-2-one 4-phosphate + Formate (R07281, EC 4.1.99.12). Catalysed by 3,4-dihydroxy 2-butanone 4-phosphate synthase / GTP cyclohydrolase II: ribB.
(6) 5-Amino-6-(1-D-ribitylamino)uracil + L-3,4-Dihydroxybutan-2-one 4-phosphate => 6,7-Dimethyl-8-(D-ribityl)lumazine. 5-Amino-6-(1-D-ribitylamino)uracil + L-3,4-Dihydroxybutan-2-one 4-phosphate <=> 6,7-Dimethyl-8-(D-ribityl)lumazine + 2 H2O + Orthophosphate (R04457, EC 2.5.1.78). Catalysed by 6,7-dimethyl-8-ribityllumazine synthase: ribH (Bra3105_08290).
(7) 6,7-Dimethyl-8-(D-ribityl)lumazine => Riboflavin. 2 6,7-Dimethyl-8-(D-ribityl)lumazine <=> Riboflavin + 5-Amino-6-(1-D-ribitylamino)uracil (R00066, EC 2.5.1.9). Catalysed by riboflavin synthase: Bra3105_08300.
(8) Riboflavin => FMN. ATP + Riboflavin <=> ADP + FMN (R00549, EC 2.7.1.26). Catalysed by riboflavin kinase / FMN adenylyltransferase: Bra3105_05150.
(9) FMN => FAD. ATP + FMN <=> Diphosphate + FAD (R00161, EC 2.7.7.2). Catalysed by riboflavin kinase / FMN adenylyltransferase: Bra3105_05150.

Reaction sequence 6:
(1) L-Glutamine => Carbamoyl phosphate. 2 ATP + L-Glutamine + HCO3- + H2O <=> 2 ADP + Orthophosphate + L-Glutamate + Carbamoyl phosphate (R00575, EC 6.3.5.5). Catalysed by carbamoyl-phosphate synthase large subunit: carB (Bra3105_02955); carbamoyl-phosphate synthase small subunit: carA (Bra3105_02960).
(2) Carbamoyl phosphate => N-Carbamoyl-L-aspartate. Carbamoyl phosphate + L-Aspartate <=> Orthophosphate + N-Carbamoyl-L-aspartate (R01397, EC 2.1.3.2). Catalysed by aspartate carbamoyltransferase catalytic subunit: Bra3105_02975.
(3) N-Carbamoyl-L-aspartate => (S)-Dihydroorotate. (S)-Dihydroorotate + H2O <=> N-Carbamoyl-L-aspartate (R01993, EC 3.5.2.3). Catalysed by dihydroorotase: Bra3105_02970.
(4) (S)-Dihydroorotate => Orotate. (S)-Dihydroorotate + Quinone <=> Orotate + Hydroquinone (R01868, EC 1.3.5.2). Catalysed by dihydroorotate dehydrogenase: Bra3105_02120.
(5) Orotate + 5-Phospho-alpha-D-ribose 1-diphosphate => Orotidine 5'-phosphate. Orotidine 5'-phosphate + Diphosphate <=> Orotate + 5-Phospho-alpha-D-ribose 1-diphosphate (R01870, EC 2.4.2.10). Catalysed by orotate phosphoribosyltransferase: Bra3105_07315.
(6) Orotidine 5'-phosphate => UMP. Orotidine 5'-phosphate <=> UMP + CO2 (R00965, EC 4.1.1.23). Catalysed by orotidine-5'-phosphate decarboxylase: pyrF (Bra3105_02950).

Reaction sequence 7 (genes listed for only part of it):
(1) L-Glutamate => L-Glutamyl-tRNA(Glu). tRNA(Glu) + L-Glutamate + ATP <=> L-Glutamyl-tRNA(Glu) + Diphosphate + AMP (R05578, EC 6.1.1.17). Catalysed by glutamyl-tRNA synthetase: gltX (Bra3105_01130), gluQRS (Bra3105_12500).
(2) L-Glutamyl-tRNA(Glu) => (S)-4-Amino-5-oxopentanoate. Reaction R04109. No gene is listed for this step.
(3) (S)-4-Amino-5-oxopentanoate => 5-Aminolevulinate. 5-Aminolevulinate <=> (S)-4-Amino-5-oxopentanoate (R02272, EC 5.4.3.8). Catalysed by glutamate-1-semialdehyde 2,1-aminomutase: Bra3105_07805.
(4) 5-Aminolevulinate => Porphobilinogen. 2 5-Aminolevulinate <=> Porphobilinogen + 2 H2O (R00036, EC 4.2.1.24). Catalysed by porphobilinogen synthase: hemB (Bra3105_07800).
(5) Porphobilinogen => Hydroxymethylbilane. 4 Porphobilinogen + H2O <=> Hydroxymethylbilane + 4 Ammonia (R00084, EC 2.5.1.61). Catalysed by hydroxymethylbilane synthase: hemC (Bra3105_07790).
(6) Hydroxymethylbilane => Uroporphyrinogen III. Reaction R03165. No gene is listed for this step.
(7) Uroporphyrinogen III => Coproporphyrinogen III. Uroporphyrinogen III <=> Coproporphyrinogen III + 4 CO2 (R03197, EC 4.1.1.37). Catalysed by uroporphyrinogen decarboxylase: hemE (Bra3105_07770).
(8) Coproporphyrinogen III => Protoporphyrinogen IX. Reaction R03220 or R06895. No gene is listed for this step.
(9) Protoporphyrinogen IX => Protoporphyrin. Reaction R03222 or R09489 or R12605. No gene is listed for this step.
(10) Protoporphyrin => Heme. Protoporphyrin + Fe2+ <=> Heme + 2 H+ (R00310, EC 4.98.1.1). Catalysed by protoporphyrin/coproporphyrin ferrochelatase: Bra3105_07785, Bra3105_08355.

Reaction sequence 8 (genes listed for only part of it):
(1) L-Glutamyl-tRNA(Glu) => (S)-4-Amino-5-oxopentanoate. Reaction R04109. No gene is listed for this step.
(2) (S)-4-Amino-5-oxopentanoate => 5-Aminolevulinate. Reaction R02272 (Bra3105_07805), as in step 3 of reaction sequence 7.
(3) 5-Aminolevulinate => Porphobilinogen. Reaction R00036 (hemB), as in step 4 of reaction sequence 7.
(4) Porphobilinogen => Hydroxymethylbilane. Reaction R00084 (hemC), as in step 5 of reaction sequence 7.
(5) Hydroxymethylbilane => Uroporphyrinogen III. Reaction R03165. No gene is listed for this step.
(6) Uroporphyrinogen III => Precorrin 2. 2 S-Adenosyl-L-methionine + Uroporphyrinogen III <=> 2 S-Adenosyl-L-homocysteine + Precorrin 2 (R03194, EC 2.1.1.107). Catalysed by uroporphyrin-III C-methyltransferase / precorrin-2 dehydrogenase / sirohydrochlorin ferrochelatase: cobA (Bra3105_11855).
(7) Precorrin 2 => Sirohydrochlorin. Precorrin 2 + NAD+ <=> Sirohydrochlorin + NADH + H+ (R03947, EC 1.3.1.76). Catalysed by uroporphyrin-III C-methyltransferase / precorrin-2 dehydrogenase / sirohydrochlorin ferrochelatase: cobA.
(8) Sirohydrochlorin => Siroheme. Siroheme + 2 H+ <=> Fe2+ + Sirohydrochlorin (R02864, EC 4.99.1.4). Catalysed by uroporphyrin-III C-methyltransferase / precorrin-2 dehydrogenase / sirohydrochlorin ferrochelatase: cobA.

Reaction sequence 9 (genes listed for only part of it):
(1) L-Valine <=> 3-Methyl-2-oxobutanoic acid. L-Valine + 2-Oxoglutarate <=> 3-Methyl-2-oxobutanoic acid + L-Glutamate (R01214, EC 2.6.1.42). Catalysed by branched-chain amino acid aminotransferase: Bra3105_01005.
(2) 3-Methyl-2-oxobutanoic acid => 2-Dehydropantoate. 5,10-Methylenetetrahydrofolate + 3-Methyl-2-oxobutanoic acid + H2O <=> Tetrahydrofolate + 2-Dehydropantoate (R01226, EC 2.1.2.11). Catalysed by 3-methyl-2-oxobutanoate hydroxymethyltransferase: panB (Bra3105_02005).
(3) 2-Dehydropantoate => (R)-Pantoate. Reaction R02472. No gene is listed for this step.
(4) New starting compound: L-Aspartate => beta-Alanine. L-Aspartate <=> beta-Alanine + CO2 (R00489, EC 4.1.1.11). Catalysed by aspartate 1-decarboxylase: Bra3105_04125.
(5) (R)-Pantoate + beta-Alanine => Pantothenate. ATP + (R)-Pantoate + beta-Alanine <=> AMP + Diphosphate + Pantothenate (R02473, EC 6.3.2.1). Catalysed by pantoate--beta-alanine ligase: panC (Bra3105_03970).

Reaction sequence 10 (genes listed for only part of it):
(1) GTP => (8S)-3',8-Cyclo-7,8-dihydroguanosine 5'-triphosphate. GTP + S-Adenosyl-L-methionine + Reduced acceptor <=> (8S)-3',8-Cyclo-7,8-dihydroguanosine 5'-triphosphate + 5'-Deoxyadenosine + L-Methionine + Acceptor (R09394, EC 4.1.99.22). Catalysed by GTP 3',8-cyclase: moaA (Bra3105_01345).
(2) (8S)-3',8-Cyclo-7,8-dihydroguanosine 5'-triphosphate => Precursor Z. (8S)-3',8-Cyclo-7,8-dihydroguanosine 5'-triphosphate + H2O <=> Precursor Z + Diphosphate (R11372, EC 4.6.1.17). Catalysed by cyclic pyranopterin monophosphate synthase: moaC (Bra3105_01335).
(3) Precursor Z => Molybdopterin. Precursor Z + 2 Thiocarboxy-[sulfur-carrier protein] <=> Molybdopterin + 2 Sulfur-carrier protein (R09395, EC 2.8.1.12). Catalysed by molybdopterin synthase catalytic subunit: Bra3105_01350.
(4) Molybdopterin => Adenylated molybdopterin. Reaction R09726. No gene is listed for this step.
(5) Adenylated molybdopterin => Molybdoenzyme molybdenum cofactor. Adenylated molybdopterin + Molybdate <=> Molybdoenzyme molybdenum cofactor + AMP + H2O (R09735, EC 2.10.1.1). Catalysed by molybdopterin molybdotransferase: Bra3105_01330.

Reaction sequence 11 (genes listed for only part of it):
(1) Glycine + NAD+ => ADP-5-ethyl-4-methylthiazole-2-carboxylate. Reaction R12026. No gene is listed for this step.
(2) ADP-5-ethyl-4-methylthiazole-2-carboxylate => 2-(2-Carboxy-4-methylthiazol-5-yl)ethyl phosphate. Reaction R10711. No gene is listed for this step.
(3) New starting compound: Aminoimidazole ribotide => 4-Amino-2-methyl-5-(phosphooxymethyl)pyrimidine. Aminoimidazole ribotide + S-Adenosyl-L-methionine <=> 4-Amino-2-methyl-5-(phosphooxymethyl)pyrimidine + 5'-Deoxyadenosine + L-Methionine + Formate + CO (R03472, EC 4.1.99.17). Catalysed by phosphomethylpyrimidine synthase: thiC (Bra3105_11900).
(4) 4-Amino-2-methyl-5-(phosphooxymethyl)pyrimidine => 4-Amino-5-hydroxymethyl-2-methylpyrimidine diphosphate. ATP + 4-Amino-2-methyl-5-(phosphooxymethyl)pyrimidine <=> ADP + 4-Amino-5-hydroxymethyl-2-methylpyrimidine diphosphate (R04509, EC 2.7.4.7). Catalysed by hydroxymethylpyrimidine/phosphomethylpyrimidine kinase: thiD (Bra3105_06015).
(5) 4-Amino-5-hydroxymethyl-2-methylpyrimidine diphosphate + 2-(2-Carboxy-4-methylthiazol-5-yl)ethyl phosphate => Thiamin monophosphate. 4-Amino-5-hydroxymethyl-2-methylpyrimidine diphosphate + 2-(2-Carboxy-4-methylthiazol-5-yl)ethyl phosphate <=> Thiamin monophosphate + Diphosphate + CO2 (R10712, EC 2.5.1.3). Catalysed by thiamine-phosphate pyrophosphorylase: Bra3105_00405, thiE (Bra3105_06010).
(6) Thiamin monophosphate => Thiamin diphosphate. ATP + Thiamin monophosphate <=> ADP + Thiamin diphosphate (R00617, EC 2.7.4.16). Catalysed by thiamine-monophosphate kinase: thiL (Bra3105_01195).

Reaction sequence 12 (genes listed for only part of it):
(1) Tetrahydrofolate => 5,10-Methylenetetrahydrofolate. 5,10-Methylenetetrahydrofolate + Glycine + H2O <=> Tetrahydrofolate + L-Serine (R00945, EC 2.1.2.1). Catalysed by glycine hydroxymethyltransferase: Bra3105_17075.
(2) 5,10-Methylenetetrahydrofolate <=> 5,10-Methenyltetrahydrofolate. 5,10-Methylenetetrahydrofolate + NADP+ <=> 5,10-Methenyltetrahydrofolate + NADPH (R01220, EC 1.5.1.5). Catalysed by methylenetetrahydrofolate dehydrogenase (NADP+) / methenyltetrahydrofolate cyclohydrolase: Bra3105_17080.
(3) 5,10-Methenyltetrahydrofolate <=> 10-Formyltetrahydrofolate. 5,10-Methenyltetrahydrofolate + H2O <=> 10-Formyltetrahydrofolate + H+ (R01655, EC 3.5.4.9). Catalysed by methylenetetrahydrofolate dehydrogenase (NADP+) / methenyltetrahydrofolate cyclohydrolase: Bra3105_17080.
(4) 10-Formyltetrahydrofolate => Tetrahydrofolate. Reaction R00943. No gene is listed for this step.

Further reactions:
* (1R,6R)-6-Hydroxy-2-succinylcyclohexa-2,4-diene-1-carboxylate => 2-Succinylbenzoate. 2-Succinylbenzoate + H2O <=> (1R,6R)-6-Hydroxy-2-succinylcyclohexa-2,4-diene-1-carboxylate (R04031, EC 4.2.1.113). Catalysed by o-succinylbenzoate synthase: Bra3105_15720.
* 2-Succinylbenzoyl-CoA => 1,4-Dihydroxy-2-naphthoyl-CoA. 2-Succinylbenzoyl-CoA <=> 1,4-Dihydroxy-2-naphthoyl-CoA + H2O (R07263, EC 4.1.3.36). Catalysed by naphthoate synthase: Bra3105_15695.
* Malonyl-[acp] methyl ester => 3-Ketoglutaryl-[acp] methyl ester. Malonyl-[acp] methyl ester + Malonyl-[acyl-carrier protein] <=> 3-Ketoglutaryl-[acp] methyl ester + CO2 + Acyl-carrier protein (R10115, EC 2.3.1.179). Catalysed by 3-oxoacyl-[acyl-carrier-protein] synthase II: Bra3105_01905.
* 3-Ketoglutaryl-[acp] methyl ester => 3-Hydroxyglutaryl-[acp] methyl ester. 3-Ketoglutaryl-[acp] methyl ester + NADPH + H+ <=> 3-Hydroxyglutaryl-[acp] methyl ester + NADP+ (R10116, EC 1.1.1.100). Catalysed by 3-oxoacyl-[acyl-carrier protein] reductase: Bra3105_02355, Bra3105_16100, Bra3105_18150.
* Glutaryl-[acp] methyl ester => 3-Ketopimeloyl-[acp] methyl ester. Glutaryl-[acp] methyl ester + Malonyl-[acyl-carrier protein] <=> 3-Ketopimeloyl-[acp] methyl ester + CO2 + Acyl-carrier protein (R10119, EC 2.3.1.179). Catalysed by 3-oxoacyl-[acyl-carrier-protein] synthase II: Bra3105_01905.
* 3-Ketopimeloyl-[acp] methyl ester => 3-Hydroxypimeloyl-[acp] methyl ester. 3-Ketopimeloyl-[acp] methyl ester + NADPH + H+ <=> 3-Hydroxypimeloyl-[acp] methyl ester + NADP+ (R10120, EC 1.1.1.100). Catalysed by 3-oxoacyl-[acyl-carrier protein] reductase: Bra3105_02355, Bra3105_16100, Bra3105_18150.
* 1,4-Dihydroxy-2-naphthoate + all-trans-Polyprenyl diphosphate => Demethylmenaquinol. all-trans-Polyprenyl diphosphate + 1,4-Dihydroxy-2-naphthoate <=> Demethylmenaquinol + Diphosphate + CO2 (R10757, EC 2.5.1.74). Catalysed by 1,4-dihydroxy-2-naphthoate polyprenyltransferase: Bra3105_15685.
* Demethylmenaquinol => Menaquinol. Demethylmenaquinol + S-Adenosyl-L-methionine <=> Menaquinol + S-Adenosyl-L-homocysteine (R09736, EC 2.1.1.163). Catalysed by demethylmenaquinone methyltransferase / 2-methoxy-6-polyprenyl-1,4-benzoquinol methylase: Bra3105_03630.
* 2-Methoxy-6-all-trans-polyprenyl-1,4-benzoquinol => 5-Methoxy-2-methyl-3-(all-trans-polyprenyl)benzene-1,4-diol. S-Adenosyl-L-methionine + 2-Methoxy-6-all-trans-polyprenyl-1,4-benzoquinol <=> S-Adenosyl-L-homocysteine + 5-Methoxy-2-methyl-3-(all-trans-polyprenyl)benzene-1,4-diol (R09737, EC 2.1.1.201). Catalysed by demethylmenaquinone methyltransferase / 2-methoxy-6-polyprenyl-1,4-benzoquinol methylase: Bra3105_03630.
* Coproporphyrin III => Fe-coproporphyrin III. Fe-coproporphyrin III + 2 H+ <=> Coproporphyrin III + Fe2+ (R11329, EC 4.99.1.9). Catalysed by protoporphyrin/coproporphyrin ferrochelatase: Bra3105_07785, Bra3105_08355.
* D-Fructose 6-phosphate => D-Mannose 6-phosphate. D-Mannose 6-phosphate <=> D-Fructose 6-phosphate (R00772, EC 5.3.1.8). Catalysed by mannose-6-phosphate isomerase: manA (Bra3105_09580).
* 7,8-Dihydroneopterin => 6-(Hydroxymethyl)-7,8-dihydropterin. 7,8-Dihydroneopterin <=> Glycolaldehyde + 6-(Hydroxymethyl)-7,8-dihydropterin (R03504, EC 4.1.2.25). Catalysed by dihydroneopterin aldolase / 2-amino-4-hydroxy-6-hydroxymethyldihydropteridine diphosphokinase: folK (Bra3105_03995).
* 6-(Hydroxymethyl)-7,8-dihydropterin => Dihydropteroate. 6-(Hydroxymethyl)-7,8-dihydropterin + 4-Aminobenzoate <=> Dihydropteroate + H2O (R03066, EC 2.5.1.15). Catalysed by dihydropteroate synthase: folP (Bra3105_04000), folP (Bra3105_07745).
* 6-Hydroxymethyl-7,8-dihydropterin diphosphate => Dihydropteroate. 6-Hydroxymethyl-7,8-dihydropterin diphosphate + 4-Aminobenzoate <=> Diphosphate + Dihydropteroate (R03067, EC 2.5.1.15). Catalysed by dihydropteroate synthase: folP.
* Dihydropteroate => Dihydrofolate. ATP + Dihydropteroate + L-Glutamate <=> ADP + Orthophosphate + Dihydrofolate (R02237, EC 6.3.2.12, 6.3.2.17). Catalysed by dihydrofolate synthase / folylpolyglutamate synthase: Bra3105_05420.
* D-Glucose 1-phosphate => UDP-glucose. UTP + D-Glucose 1-phosphate <=> Diphosphate + UDP-glucose (R00289, EC 2.7.7.9). Catalysed by UTP--glucose-1-phosphate uridylyltransferase: Bra3105_01620.
* UDP-glucose => UDP-glucuronate. UDP-glucose + H2O + 2 NAD+ <=> UDP-glucuronate + 2 NADH + 2 H+ (R00286, EC 1.1.1.22). Catalysed by UDPglucose 6-dehydrogenase: Bra3105_08465.
* L-Gulonate => L-Gulono-1,4-lactone. L-Gulono-1,4-lactone + H2O <=> L-Gulonate (R02933, EC 3.1.1.17). Catalysed by gluconolactonase: Bra3105_09195.
* 2-Oxo-3-hydroxy-4-phosphobutanoate <=> O-Phospho-4-hydroxy-L-threonine. O-Phospho-4-hydroxy-L-threonine + 2-Oxoglutarate <=> 2-Oxo-3-hydroxy-4-phosphobutanoate + L-Glutamate (R05085, EC 2.6.1.52). Catalysed by phosphoserine aminotransferase: serC (Bra3105_03635).
* Pyridoxine phosphate => Pyridoxal phosphate. Pyridoxine phosphate + Oxygen <=> Hydrogen peroxide + Pyridoxal phosphate (R00278, EC 1.4.3.5). Catalysed by pyridoxamine 5'-phosphate oxidase: pdxH (Bra3105_12635).
* D-4'-Phosphopantothenate => (R)-4'-Phosphopantothenoyl-L-cysteine. CTP + D-4'-Phosphopantothenate + L-Cysteine <=> CMP + Diphosphate + (R)-4'-Phosphopantothenoyl-L-cysteine (R04231, EC 6.3.2.5). Catalysed by phosphopantothenoylcysteine decarboxylase / phosphopantothenate---cysteine ligase: coaBC (Bra3105_02930).
* (R)-4'-Phosphopantothenoyl-L-cysteine => Pantetheine 4'-phosphate. (R)-4'-Phosphopantothenoyl-L-cysteine <=> Pantetheine 4'-phosphate + CO2 (R03269, EC 4.1.1.36). Catalysed by phosphopantothenoylcysteine decarboxylase / phosphopantothenate---cysteine ligase: coaBC.
* Pantetheine 4'-phosphate => Dephospho-CoA. ATP + Pantetheine 4'-phosphate <=> Diphosphate + Dephospho-CoA (R03035, EC 2.7.7.3). Catalysed by pantetheine-phosphate adenylyltransferase: coaD (Bra3105_01405).
* Pantothenate => D-4'-Phosphopantothenate. ATP + Pantothenate <=> ADP + D-4'-Phosphopantothenate (R03018, EC 2.7.1.33). Catalysed by type I pantothenate kinase: coaA (Bra3105_16215).
* 3-Aminopropanal => beta-Alanine. 3-Aminopropanal + NAD+ + H2O <=> beta-Alanine + NADH + H+ (R00904, EC 1.2.1.3). Catalysed by aldehyde dehydrogenase (NAD+): Bra3105_11990.
* D-Ribose 5-phosphate + D-Glyceraldehyde 3-phosphate + L-Glutamine => Pyridoxal phosphate. D-Ribose 5-phosphate + D-Glyceraldehyde 3-phosphate + L-Glutamine <=> Pyridoxal phosphate + L-Glutamate + 3 H2O + Orthophosphate (R10089, EC 4.3.3.6). Catalysed by pyridoxal 5'-phosphate synthase pdxS subunit: pdxS (Bra3105_11255); pyridoxal 5'-phosphate synthase pdxT subunit: pdxT (Bra3105_11250).
* Chorismate => 4-Amino-4-deoxychorismate. Chorismate + L-Glutamine <=> 4-Amino-4-deoxychorismate + L-Glutamate (R01716, EC 2.6.1.85). Catalysed by para-aminobenzoate synthetase component II: Bra3105_14675.
* 4-Amino-4-deoxychorismate => 4-Aminobenzoate. 4-Amino-4-deoxychorismate <=> 4-Aminobenzoate + Pyruvate (R05553, EC 4.1.3.38). Catalysed by 4-amino-4-deoxychorismate lyase: Bra3105_12935.
* Phylloquinone => Phylloquinol. Phylloquinone + NADH + H+ <=> Phylloquinol + NAD+ (R03816, EC 1.6.5.2). Catalysed by NAD(P)H dehydrogenase (quinone): Bra3105_10470; NAD(P)H dehydrogenase (quinone): Bra3105_09200.
* Heme => Heme O. Heme + H2O + trans,trans-Farnesyl diphosphate <=> Heme O + Diphosphate (R07411, EC 2.5.1.141). Catalysed by heme o synthase: Bra3105_02705.
* GTP => 7,8-Dihydroneopterin 3'-triphosphate. GTP + H2O <=> 7,8-Dihydroneopterin 3'-triphosphate + Formate (R00424, EC 3.5.4.16). Catalysed by GTP cyclohydrolase IA: folE (Bra3105_04005).
* 4-Methyl-5-(2-phosphooxyethyl)thiazole + 4-Amino-5-hydroxymethyl-2-methylpyrimidine diphosphate => Thiamin monophosphate. 4-Amino-5-hydroxymethyl-2-methylpyrimidine diphosphate + 4-Methyl-5-(2-phosphooxyethyl)thiazole <=> Diphosphate + Thiamin monophosphate (R03223, EC 2.5.1.3). Catalysed by thiamine-phosphate pyrophosphorylase: Bra3105_00405, thiE.
* Menaquinone => Menaquinol. Menaquinone + H+ + NADH <=> Menaquinol + NAD+ (R02964, EC 1.6.5.2). Catalysed by NAD(P)H dehydrogenase (quinone): Bra3105_10470; NAD(P)H dehydrogenase (quinone): Bra3105_09200.
* NAD+ => NADP+. ATP + NAD+ <=> ADP + NADP+ (R00104, EC 2.7.1.23). Catalysed by NAD+ kinase: Bra3105_03595.
* Tetrahydrofolate <=> THF-L-glutamate. ATP + Tetrahydrofolate + L-Glutamate <=> ADP + Orthophosphate + THF-L-glutamate (R00942, EC 6.3.2.17). Catalysed by dihydrofolate synthase / folylpolyglutamate synthase: Bra3105_05420.
* Thiamine => 5-(2-Hydroxyethyl)-4-methylthiazole + 4-Amino-5-hydroxymethyl-2-methylpyrimidine. Thiamine + H2O <=> 4-Amino-5-hydroxymethyl-2-methylpyrimidine + 5-(2-Hydroxyethyl)-4-methylthiazole + H+ (R02133, EC 3.5.99.2). Catalysed by thiaminase (transcriptional activator TenA): tenA (Bra3105_13095), Bra3105_13100.
* 4-Amino-5-hydroxymethyl-2-methylpyrimidine => 4-Amino-2-methyl-5-(phosphooxymethyl)pyrimidine. ATP + 4-Amino-5-hydroxymethyl-2-methylpyrimidine <=> ADP + 4-Amino-2-methyl-5-(phosphooxymethyl)pyrimidine (R03471, EC 2.7.1.49). Catalysed by hydroxymethylpyrimidine/phosphomethylpyrimidine kinase: thiD.
* 5-(2-Hydroxyethyl)-4-methylthiazole => 4-Methyl-5-(2-phosphooxyethyl)thiazole. ATP + 5-(2-Hydroxyethyl)-4-methylthiazole <=> ADP + 4-Methyl-5-(2-phosphooxyethyl)thiazole (R04448, EC 2.7.1.50). Catalysed by hydroxyethylthiazole kinase: thiM (Bra3105_06005).
* Enzyme N6-(dihydrolipoyl)lysine <=> Enzyme N6-(lipoyl)lysine. Enzyme N6-(dihydrolipoyl)lysine + NAD+ <=> Enzyme N6-(lipoyl)lysine + NADH + H+ (R07618, EC 1.8.1.4). Catalysed by dihydrolipoyl dehydrogenase: lpdA (Bra3105_02100).
* Pyridoxal <=> Pyridoxal phosphate. ATP + Pyridoxal <=> ADP + Pyridoxal phosphate (R00174, EC 2.7.1.35). Catalysed by pyridoxine kinase: Bra3105_09255.
* L-Methionine => S-Adenosyl-L-methionine. Orthophosphate + Diphosphate + S-Adenosyl-L-methionine <=> ATP + L-Methionine + H2O (R00177, EC 2.5.1.6). Catalysed by S-adenosylmethionine synthetase: metK (Bra3105_02925).
* Nicotinamide => Nicotinate. Nicotinamide + H2O <=> Nicotinate + Ammonia (R01268, EC 3.5.1.19). Catalysed by nicotinamidase/pyrazinamidase: Bra3105_10370.
* Pyridoxine <=> Pyridoxine phosphate. ATP + Pyridoxine <=> ADP + Pyridoxine phosphate (R01909, EC 2.7.1.35). Catalysed by pyridoxine kinase: Bra3105_09255.
* L-Cysteine => [Enzyme]-S-sulfanylcysteine. [Enzyme]-cysteine + L-Cysteine <=> [Enzyme]-S-sulfanylcysteine + L-Alanine (R07460, EC 2.8.1.7). Catalysed by cysteine desulfurase: Bra3105_00765, Bra3105_12700.
* Octanoic acid => [Lipoyl-carrier protein E2]-N6-octanoyl-L-lysine. ATP + Octanoic acid + Lipoyl-carrier protein E2 <=> [Lipoyl-carrier protein E2]-N6-octanoyl-L-lysine + AMP + Diphosphate (R12429, EC 6.3.1.20). Catalysed by lipoate---protein ligase: Bra3105_05525.
* THF-polyglutamate <=> THF-polyglutamate. ATP + THF-polyglutamate(n) + L-Glutamate <=> ADP + Orthophosphate + THF-polyglutamate(n+1) (R04241, EC 6.3.2.17). Catalysed by dihydrofolate synthase / folylpolyglutamate synthase: Bra3105_05420.

Name of this pathway: Biosynthesis of cofactors - Brachybacterium halotolerans subsp. kimchii
KEGG pathway bhh01240
Class: Pathway map

Modules complete in this genome:
* Adenine ribonucleotide biosynthesis, IMP => ADP,ATP (M00049)
* Pyrimidine ribonucleotide biosynthesis, UMP => UDP/UTP,CDP/CTP (M00052)
* NAD biosynthesis, aspartate => quinolinate => NAD (M00115)
* Lipoic acid biosynthesis, plants and bacteria, octanoyl-ACP => dihydrolipoyl-E2/H (M00881)
* Pyridoxal phosphate biosynthesis, R5P + glyceraldehyde-3P + glutamine => pyridoxal-P (M00916)
